Cyanoamino acid metabolism - Vreelandella aquamarina SCSIO 43005
KEGG pathway hmd00460
Organism: Vreelandella aquamarina SCSIO 43005 (Prokaryotes > Bacteria > other Gammaproteobacteria > Vreelandella)
The steps and any description are KEGG's general ones. This genome's genes are matched to them by orthology.
Class: Metabolism > Metabolism of other amino acids

Reactions:
  L-Asparagine => L-Aspartate. L-Asparagine + H2O <=> L-Aspartate + Ammonia (R00485, EC 3.5.1.1). Catalysed by L-asparaginase: CTT34_08275, ansA (CTT34_14415).
  3-Cyano-L-alanine => gamma-Glutamyl-beta-cyanoalanine. 3-Cyano-L-alanine + L-Glutamate <=> gamma-Glutamyl-beta-cyanoalanine + H2O (R03970, EC 2.3.2.2). Catalysed by gamma-glutamyltranspeptidase / glutathione hydrolase: CTT34_04390.
  3-Aminopropiononitrile => gamma-Glutamyl-beta-aminopropiononitrile. 3-Aminopropiononitrile + L-Glutamate <=> gamma-Glutamyl-beta-aminopropiononitrile + H2O (R03971, EC 2.3.2.2). Catalysed by gamma-glutamyltranspeptidase / glutathione hydrolase: CTT34_04390.
  Glycine <=> L-Serine. 5,10-Methylenetetrahydrofolate + Glycine + H2O <=> Tetrahydrofolate + L-Serine (R00945, EC 2.1.2.1). Catalysed by glycine hydroxymethyltransferase: glyA (CTT34_12515).
